# Metabolic pathways - Pseudomonas yamanorum (part 2 of 11)
KEGG pathway pym01100
Organism: Pseudomonas yamanorum (Prokaryotes > Bacteria > other Gammaproteobacteria > Pseudomonas)
Projected from a reference pathway through KEGG orthologs, so not all of it need apply to this organism.

De novo purine biosynthesis, PRPP + glutamine => IMP (module M00048, complete in this genome):
Step 2: 5-Phosphoribosylamine <=> 5'-Phosphoribosylglycinamide. ATP + 5-Phosphoribosylamine + Glycine <=> ADP + Orthophosphate + 5'-Phosphoribosylglycinamide (R04144, EC 6.3.4.13). Catalysed by phosphoribosylamine---glycine ligase: AK972_5299.
Step 3: 5'-Phosphoribosylglycinamide <=> 5'-Phosphoribosyl-N-formylglycinamide. 10-Formyltetrahydrofolate + 5'-Phosphoribosylglycinamide <=> Tetrahydrofolate + 5'-Phosphoribosyl-N-formylglycinamide (R04325, EC 2.1.2.2). Catalysed by phosphoribosylglycinamide formyltransferase 1: AK972_4383. Alternatively: Formate + ATP + 5'-Phosphoribosylglycinamide <=> ADP + Orthophosphate + 5'-Phosphoribosyl-N-formylglycinamide (R06974, EC 6.3.1.21). Catalysed by phosphoribosylglycinamide formyltransferase 2: AK972_4807.
Step 4: 5'-Phosphoribosyl-N-formylglycinamide <=> 2-(Formamido)-N1-(5'-phosphoribosyl)acetamidine. ATP + 5'-Phosphoribosyl-N-formylglycinamide + L-Glutamine + H2O <=> ADP + Orthophosphate + 2-(Formamido)-N1-(5'-phosphoribosyl)acetamidine + L-Glutamate (R04463, EC 6.3.5.3). Catalysed by phosphoribosylformylglycinamidine synthase: AK972_4822.
Step 5: 2-(Formamido)-N1-(5'-phosphoribosyl)acetamidine <=> Aminoimidazole ribotide. ATP + 2-(Formamido)-N1-(5'-phosphoribosyl)acetamidine <=> ADP + Orthophosphate + Aminoimidazole ribotide (R04208, EC 6.3.3.1). Catalysed by phosphoribosylformylglycinamidine cyclo-ligase: AK972_4382.
Step 6: Aminoimidazole ribotide <=> 5-Carboxyamino-1-(5-phospho-D-ribosyl)imidazole. ATP + Aminoimidazole ribotide + HCO3- <=> ADP + Orthophosphate + 5-Carboxyamino-1-(5-phospho-D-ribosyl)imidazole (R07404, EC 6.3.4.18). Catalysed by 5-(carboxyamino)imidazole ribonucleotide synthase: AK972_6024.
Step 7: 5-Carboxyamino-1-(5-phospho-D-ribosyl)imidazole <=> 1-(5-Phospho-D-ribosyl)-5-amino-4-imidazolecarboxylate (R07405, EC 5.4.99.18). Catalysed by 5-(carboxyamino)imidazole ribonucleotide mutase: AK972_6023.
Step 8: 1-(5-Phospho-D-ribosyl)-5-amino-4-imidazolecarboxylate <=> 1-(5'-Phosphoribosyl)-5-amino-4-(N-succinocarboxamide)-imidazole. ATP + 1-(5-Phospho-D-ribosyl)-5-amino-4-imidazolecarboxylate + L-Aspartate <=> ADP + Orthophosphate + 1-(5'-Phosphoribosyl)-5-amino-4-(N-succinocarboxamide)-imidazole (R04591, EC 6.3.2.6). Catalysed by phosphoribosylaminoimidazole-succinocarboxamide synthase: AK972_4509.
Step 9: 1-(5'-Phosphoribosyl)-5-amino-4-(N-succinocarboxamide)-imidazole <=> 1-(5'-Phosphoribosyl)-5-amino-4-imidazolecarboxamide. 1-(5'-Phosphoribosyl)-5-amino-4-(N-succinocarboxamide)-imidazole <=> Fumarate + 1-(5'-Phosphoribosyl)-5-amino-4-imidazolecarboxamide (R04559, EC 4.3.2.2). Catalysed by adenylosuccinate lyase: AK972_3649.
Step 10: 1-(5'-Phosphoribosyl)-5-amino-4-imidazolecarboxamide <=> 1-(5'-Phosphoribosyl)-5-formamido-4-imidazolecarboxamide. 10-Formyltetrahydrofolate + 1-(5'-Phosphoribosyl)-5-amino-4-imidazolecarboxamide <=> Tetrahydrofolate + 1-(5'-Phosphoribosyl)-5-formamido-4-imidazolecarboxamide (R04560, EC 2.1.2.3). Catalysed by phosphoribosylaminoimidazolecarboxamide formyltransferase / IMP cyclohydrolase: AK972_5298.
Step 11: 1-(5'-Phosphoribosyl)-5-formamido-4-imidazolecarboxamide <=> IMP. IMP + H2O <=> 1-(5'-Phosphoribosyl)-5-formamido-4-imidazolecarboxamide (R01127, EC 3.5.4.10). Catalysed by phosphoribosylaminoimidazolecarboxamide formyltransferase / IMP cyclohydrolase: AK972_5298.

Pentose phosphate pathway (Pentose phosphate cycle) (module M00004, complete in this genome):
Step 1: beta-D-Glucose 6-phosphate <=> D-Glucono-1,5-lactone 6-phosphate. beta-D-Glucose 6-phosphate + NADP+ <=> D-Glucono-1,5-lactone 6-phosphate + NADPH + H+ (R02736, EC 1.1.1.363, 1.1.1.49). Catalysed by glucose-6-phosphate 1-dehydrogenase: AK972_1192, AK972_2465. Alternatively: beta-D-Glucose 6-phosphate + NAD+ <=> D-Glucono-1,5-lactone 6-phosphate + NADH + H+ (R10907, EC 1.1.1.363). Catalysed by glucose-6-phosphate 1-dehydrogenase: AK972_1192, AK972_2465.
Step 2: D-Glucono-1,5-lactone 6-phosphate <=> 6-Phospho-D-gluconate. D-Glucono-1,5-lactone 6-phosphate + H2O <=> 6-Phospho-D-gluconate (R02035, EC 3.1.1.31). Catalysed by 6-phosphogluconolactonase: AK972_1193; 6-phosphogluconolactonase: AK972_3557.
Step 3: 6-Phospho-D-gluconate <=> D-Ribulose 5-phosphate. 6-Phospho-D-gluconate + NADP+ <=> D-Ribulose 5-phosphate + CO2 + NADPH + H+ (R01528, EC 1.1.1.44). Catalysed by 6-phosphogluconate dehydrogenase: AK972_2464. Alternatively: 6-Phospho-D-gluconate + NAD+ <=> D-Ribulose 5-phosphate + CO2 + NADH + H+ (R10221, EC 1.1.1.343). Catalysed by 6-phosphogluconate dehydrogenase: AK972_2464.
Step 4: D-Ribulose 5-phosphate <=> D-Xylulose 5-phosphate (R01529, EC 5.1.3.1). Catalysed by ribulose-phosphate 3-epimerase: AK972_0370.
Step 5: From the product of step 3: D-Ribulose 5-phosphate <=> D-Ribose 5-phosphate. D-Ribose 5-phosphate <=> D-Ribulose 5-phosphate (R01056, EC 5.3.1.6). Catalysed by ribose 5-phosphate isomerase A: AK972_0107; ribose 5-phosphate isomerase B: AK972_3412.
Step 6: D-Ribose 5-phosphate + D-Xylulose 5-phosphate <=> Sedoheptulose 7-phosphate + D-Glyceraldehyde 3-phosphate. Sedoheptulose 7-phosphate + D-Glyceraldehyde 3-phosphate <=> D-Ribose 5-phosphate + D-Xylulose 5-phosphate (R01641, EC 2.2.1.1). Catalysed by transketolase: AK972_0226, AK972_3430.
Step 7: Sedoheptulose 7-phosphate + D-Glyceraldehyde 3-phosphate <=> D-Erythrose 4-phosphate + D-Fructose 6-phosphate (R08575, EC 2.2.1.2). Catalysed by transaldolase: AK972_4211.
Step 8: D-Erythrose 4-phosphate + D-Xylulose 5-phosphate <=> D-Fructose 6-phosphate + D-Glyceraldehyde 3-phosphate. D-Fructose 6-phosphate + D-Glyceraldehyde 3-phosphate <=> D-Erythrose 4-phosphate + D-Xylulose 5-phosphate (R01067, EC 2.2.1.1). Catalysed by transketolase: AK972_0226, AK972_3430.
Step 9: D-Fructose 6-phosphate <=> alpha-D-Glucose 6-phosphate. alpha-D-Glucose 6-phosphate <=> D-Fructose 6-phosphate (R13199, EC 5.3.1.9). Catalysed by glucose-6-phosphate isomerase: AK972_5137.
Step 10: alpha-D-Glucose 6-phosphate <=> beta-D-Glucose 6-phosphate (R02739, EC 5.1.3.15, 5.3.1.9). Catalysed by glucose-6-phosphate 1-epimerase: AK972_6027; glucose-6-phosphate isomerase: AK972_5137.

Valine/isoleucine biosynthesis, pyruvate => valine / 2-oxobutanoate => isoleucine (module M00019, complete in this genome):
Step 1: Pyruvate <=> (S)-2-Acetolactate. (S)-2-Acetolactate + CO2 <=> 2 Pyruvate (R00226, EC 2.2.1.6). Catalysed by acetolactate synthase I/II/III large subunit: AK972_4474, AK972_5114; acetolactate synthase I/III small subunit: AK972_5113.
Step 2: (S)-2-Acetolactate <=> 3-Hydroxy-3-methyl-2-oxobutanoic acid (R05071, EC 1.1.1.86). Catalysed by ketol-acid reductoisomerase: AK972_5112.
Step 3: 3-Hydroxy-3-methyl-2-oxobutanoic acid => (R)-2,3-Dihydroxy-3-methylbutanoate. (R)-2,3-Dihydroxy-3-methylbutanoate + NADP+ <=> 3-Hydroxy-3-methyl-2-oxobutanoic acid + NADPH + H+ (R04440, EC 1.1.1.86). Catalysed by ketol-acid reductoisomerase: AK972_5112.
* Alternative to steps 2-3: (S)-2-Acetolactate => (R)-2,3-Dihydroxy-3-methylbutanoate. (R)-2,3-Dihydroxy-3-methylbutanoate + NADP+ <=> (S)-2-Acetolactate + NADPH + H+ (R04439, EC 1.1.1.86). Catalysed by ketol-acid reductoisomerase: AK972_5112.
Step 4: (R)-2,3-Dihydroxy-3-methylbutanoate <=> 3-Methyl-2-oxobutanoic acid. (R)-2,3-Dihydroxy-3-methylbutanoate <=> 3-Methyl-2-oxobutanoic acid + H2O (R04441, EC 4.2.1.9). Catalysed by dihydroxy-acid dehydratase: AK972_0130.
Step 5: 3-Methyl-2-oxobutanoic acid <=> L-Valine. L-Valine + 2-Oxoglutarate <=> 3-Methyl-2-oxobutanoic acid + L-Glutamate (R01214, EC 2.6.1.42). Catalysed by branched-chain amino acid aminotransferase: AK972_1818.
Step 6: New starting compound: 2-Oxobutanoate <=> (S)-2-Aceto-2-hydroxybutanoate. Pyruvate + 2-Oxobutanoate <=> (S)-2-Aceto-2-hydroxybutanoate + CO2 (R08648, EC 2.2.1.6). Catalysed by acetolactate synthase I/II/III large subunit: AK972_4474, AK972_5114; acetolactate synthase I/III small subunit: AK972_5113.
Step 7: (S)-2-Aceto-2-hydroxybutanoate <=> (R)-3-Hydroxy-3-methyl-2-oxopentanoate (R05069, EC 1.1.1.86). Catalysed by ketol-acid reductoisomerase: AK972_5112.
Step 8: (R)-3-Hydroxy-3-methyl-2-oxopentanoate => (R)-2,3-Dihydroxy-3-methylpentanoate. (R)-2,3-Dihydroxy-3-methylpentanoate + NADP+ <=> (R)-3-Hydroxy-3-methyl-2-oxopentanoate + NADPH + H+ (R05068, EC 1.1.1.86). Catalysed by ketol-acid reductoisomerase: AK972_5112.
Step 9: (R)-2,3-Dihydroxy-3-methylpentanoate <=> (S)-3-Methyl-2-oxopentanoic acid. (R)-2,3-Dihydroxy-3-methylpentanoate <=> (S)-3-Methyl-2-oxopentanoic acid + H2O (R05070, EC 4.2.1.9). Catalysed by dihydroxy-acid dehydratase: AK972_0130.
Step 10: (S)-3-Methyl-2-oxopentanoic acid <=> L-Isoleucine. L-Isoleucine + 2-Oxoglutarate <=> (S)-3-Methyl-2-oxopentanoic acid + L-Glutamate (R02199, EC 2.6.1.42). Catalysed by branched-chain amino acid aminotransferase: AK972_1818.

Heme biosynthesis, plants and bacteria, glutamate => heme (module M00121, complete in this genome):
Step 1: L-Glutamate <=> L-Glutamyl-tRNA(Glu). tRNA(Glu) + L-Glutamate + ATP <=> L-Glutamyl-tRNA(Glu) + Diphosphate + AMP (R05578, EC 6.1.1.17). Catalysed by glutamyl-tRNA synthetase: AK972_3885.
Step 2: L-Glutamyl-tRNA(Glu) <=> (S)-4-Amino-5-oxopentanoate. L-Glutamyl-tRNA(Glu) + NADPH + H+ <=> (S)-4-Amino-5-oxopentanoate + tRNA(Glu) + NADP+ (R04109, EC 1.2.1.70). Catalysed by glutamyl-tRNA reductase: AK972_5033.
Step 3: (S)-4-Amino-5-oxopentanoate <=> 5-Aminolevulinate. 5-Aminolevulinate <=> (S)-4-Amino-5-oxopentanoate (R02272, EC 5.4.3.8). Catalysed by glutamate-1-semialdehyde 2,1-aminomutase: AK972_0527, AK972_2862.
Step 4: 5-Aminolevulinate <=> Porphobilinogen. 2 5-Aminolevulinate <=> Porphobilinogen + 2 H2O (R00036, EC 4.2.1.24). Catalysed by porphobilinogen synthase: AK972_0016, AK972_3532.
Step 5: Porphobilinogen <=> Hydroxymethylbilane. 4 Porphobilinogen + H2O <=> Hydroxymethylbilane + 4 Ammonia (R00084, EC 2.5.1.61). Catalysed by hydroxymethylbilane synthase: AK972_6143.
Step 6: Hydroxymethylbilane <=> Uroporphyrinogen III. Hydroxymethylbilane <=> Uroporphyrinogen III + H2O (R03165, EC 4.2.1.75). Catalysed by uroporphyrinogen-III synthase: AK972_6144.
Step 7: Uroporphyrinogen III <=> Coproporphyrinogen III. Uroporphyrinogen III <=> Coproporphyrinogen III + 4 CO2 (R03197, EC 4.1.1.37). Catalysed by uroporphyrinogen decarboxylase: AK972_5499.
Step 8: Coproporphyrinogen III <=> Protoporphyrinogen IX. Coproporphyrinogen III + Oxygen <=> Protoporphyrinogen IX + 2 CO2 + 2 H2O (R03220, EC 1.3.3.3). Catalysed by coproporphyrinogen III oxidase: AK972_5908. Alternatively: Coproporphyrinogen III + 2 S-Adenosyl-L-methionine <=> Protoporphyrinogen IX + 2 CO2 + 2 L-Methionine + 2 5'-Deoxyadenosine (R06895, EC 1.3.98.3). Catalysed by oxygen-independent coproporphyrinogen III oxidase: AK972_4272.
Step 9: Protoporphyrinogen IX <=> Protoporphyrin. Protoporphyrinogen IX + 3 Acceptor <=> Protoporphyrin + 3 Reduced acceptor (R12605, EC 1.3.99.-). Catalysed by protoporphyrinogen IX oxidase: AK972_0385.
Step 10: Protoporphyrin <=> Heme. Protoporphyrin + Fe2+ <=> Heme + 2 H+ (R00310, EC 4.98.1.1). Catalysed by protoporphyrin/coproporphyrin ferrochelatase: AK972_5012.

Histidine biosynthesis, PRPP => histidine (module M00026, complete in this genome):
Step 1: 5-Phospho-alpha-D-ribose 1-diphosphate <=> 1-(5-Phospho-D-ribosyl)-ATP. 1-(5-Phospho-D-ribosyl)-ATP + Diphosphate <=> ATP + 5-Phospho-alpha-D-ribose 1-diphosphate (R01071, EC 2.4.2.17). Catalysed by ATP phosphoribosyltransferase: AK972_0742; ATP phosphoribosyltransferase regulatory subunit: AK972_5396.
Step 2: 1-(5-Phospho-D-ribosyl)-ATP <=> Phosphoribosyl-AMP. 1-(5-Phospho-D-ribosyl)-ATP + H2O <=> Phosphoribosyl-AMP + Diphosphate (R04035, EC 3.6.1.31). Catalysed by phosphoribosyl-ATP pyrophosphohydrolase: AK972_5532.
Step 3: Phosphoribosyl-AMP <=> 5-(5-Phospho-D-ribosylaminoformimino)-1-(5-phosphoribosyl)-imidazole-4-carboxamide. Phosphoribosyl-AMP + H2O <=> 5-(5-Phospho-D-ribosylaminoformimino)-1-(5-phosphoribosyl)-imidazole-4-carboxamide (R04037, EC 3.5.4.19). Catalysed by phosphoribosyl-AMP cyclohydrolase: AK972_5531, AK972_5981.
Step 4: 5-(5-Phospho-D-ribosylaminoformimino)-1-(5-phosphoribosyl)-imidazole-4-carboxamide <=> N-(5'-Phospho-D-1'-ribulosylformimino)-5-amino-1-(5''-phospho-D-ribosyl)-4-imidazolecarboxamide (R04640, EC 5.3.1.16). Catalysed by phosphoribosylformimino-5-aminoimidazole carboxamide ribotide isomerase: AK972_5590.
Step 5: N-(5'-Phospho-D-1'-ribulosylformimino)-5-amino-1-(5''-phospho-D-ribosyl)-4-imidazolecarboxamide <=> D-erythro-1-(Imidazol-4-yl)glycerol 3-phosphate. N-(5'-Phospho-D-1'-ribulosylformimino)-5-amino-1-(5''-phospho-D-ribosyl)-4-imidazolecarboxamide + L-Glutamine <=> D-erythro-1-(Imidazol-4-yl)glycerol 3-phosphate + 1-(5'-Phosphoribosyl)-5-amino-4-imidazolecarboxamide + L-Glutamate (R04558, EC 4.3.2.10). Catalysed by imidazole glycerol-phosphate synthase subunit HisF: AK972_5589; imidazole glycerol-phosphate synthase subunit HisH: AK972_5592.
Step 6: D-erythro-1-(Imidazol-4-yl)glycerol 3-phosphate <=> 3-(Imidazol-4-yl)-2-oxopropyl phosphate. D-erythro-1-(Imidazol-4-yl)glycerol 3-phosphate <=> 3-(Imidazol-4-yl)-2-oxopropyl phosphate + H2O (R03457, EC 4.2.1.19). Catalysed by imidazoleglycerol-phosphate dehydratase: AK972_5593.
Step 7: 3-(Imidazol-4-yl)-2-oxopropyl phosphate <=> L-Histidinol phosphate. L-Histidinol phosphate + 2-Oxoglutarate <=> 3-(Imidazol-4-yl)-2-oxopropyl phosphate + L-Glutamate (R03243, EC 2.6.1.9). Catalysed by histidinol-phosphate aminotransferase: AK972_0744, AK972_4168.
Step 8: L-Histidinol phosphate <=> L-Histidinol. L-Histidinol phosphate + H2O <=> L-Histidinol + Orthophosphate (R03013, EC 3.1.3.15). Catalysed by histidinol-phosphatase: AK972_0110, AK972_1670.
Step 9: L-Histidinol <=> L-Histidinal. L-Histidinol + NAD+ <=> L-Histidinal + NADH + H+ (R03012, EC 1.1.1.23). Catalysed by histidinol dehydrogenase: AK972_0743.
Step 10: L-Histidinal <=> L-Histidine. L-Histidinal + H2O + NAD+ <=> L-Histidine + NADH + H+ (R01163, EC 1.1.1.23). Catalysed by histidinol dehydrogenase: AK972_0743.

Lysine biosynthesis, succinyl-DAP pathway, aspartate => lysine (module M00016, complete in this genome):
Step 1: L-Aspartate <=> 4-Phospho-L-aspartate. ATP + L-Aspartate <=> ADP + 4-Phospho-L-aspartate (R00480, EC 2.7.2.4). Catalysed by aspartate kinase: AK972_1304.
Step 2: 4-Phospho-L-aspartate <=> L-Aspartate 4-semialdehyde. L-Aspartate 4-semialdehyde + Orthophosphate + NADP+ <=> 4-Phospho-L-aspartate + NADPH + H+ (R02291, EC 1.2.1.11). Catalysed by aspartate-semialdehyde dehydrogenase: AK972_3870.
Step 3: L-Aspartate 4-semialdehyde <=> (2S,4S)-4-Hydroxy-2,3,4,5-tetrahydrodipicolinate. L-Aspartate 4-semialdehyde + Pyruvate <=> (2S,4S)-4-Hydroxy-2,3,4,5-tetrahydrodipicolinate + H2O (R10147, EC 4.3.3.7). Catalysed by 4-hydroxy-tetrahydrodipicolinate synthase: AK972_2582, AK972_4512, AK972_4568.
Step 4: (2S,4S)-4-Hydroxy-2,3,4,5-tetrahydrodipicolinate <=> 2,3,4,5-Tetrahydrodipicolinate. 2,3,4,5-Tetrahydrodipicolinate + NAD+ + H2O <=> (2S,4S)-4-Hydroxy-2,3,4,5-tetrahydrodipicolinate + NADH + H+ (R04198, EC 1.17.1.8). Catalysed by 4-hydroxy-tetrahydrodipicolinate reductase: AK972_5161. Alternatively: 2,3,4,5-Tetrahydrodipicolinate + NADP+ + H2O <=> (2S,4S)-4-Hydroxy-2,3,4,5-tetrahydrodipicolinate + NADPH + H+ (R04199, EC 1.17.1.8). Catalysed by 4-hydroxy-tetrahydrodipicolinate reductase: AK972_5161.
Step 5: 2,3,4,5-Tetrahydrodipicolinate <=> N-Succinyl-2-L-amino-6-oxoheptanedioate. Succinyl-CoA + 2,3,4,5-Tetrahydrodipicolinate + H2O <=> CoA + N-Succinyl-2-L-amino-6-oxoheptanedioate (R04365, EC 2.3.1.117). Catalysed by 2,3,4,5-tetrahydropyridine-2,6-dicarboxylate N-succinyltransferase: AK972_4728.
Step 6: N-Succinyl-2-L-amino-6-oxoheptanedioate <=> N-Succinyl-LL-2,6-diaminoheptanedioate. N-Succinyl-LL-2,6-diaminoheptanedioate + 2-Oxoglutarate <=> N-Succinyl-2-L-amino-6-oxoheptanedioate + L-Glutamate (R04475, EC 2.6.1.17). Catalysed by acetylornithine/N-succinyldiaminopimelate aminotransferase: AK972_0323, AK972_4190; N-succinyldiaminopimelate aminotransferase: AK972_4725.
Step 7: N-Succinyl-LL-2,6-diaminoheptanedioate <=> LL-2,6-Diaminoheptanedioate. N-Succinyl-LL-2,6-diaminoheptanedioate + H2O <=> Succinate + LL-2,6-Diaminoheptanedioate (R02734, EC 3.5.1.18). Catalysed by succinyl-diaminopimelate desuccinylase: AK972_4734.
Step 8: LL-2,6-Diaminoheptanedioate <=> meso-2,6-Diaminoheptanedioate (R02735, EC 5.1.1.7). Catalysed by diaminopimelate epimerase: AK972_3305, AK972_3686, AK972_6131.
Step 9: meso-2,6-Diaminoheptanedioate <=> L-Lysine. meso-2,6-Diaminoheptanedioate <=> L-Lysine + CO2 (R00451, EC 4.1.1.20). Catalysed by diaminopimelate decarboxylase: AK972_6132.

Cobalamin biosynthesis, cobyrinate a,c-diamide => cobalamin (module M00122, complete in this genome):
Step 1: Cob(II)yrinate a,c diamide <=> Adenosyl cobyrinate a,c diamide. 2 ATP + 2 Cob(II)yrinate a,c diamide + [Reduced NADPH---hemoprotein reductase] <=> 2 Triphosphate + 2 Adenosyl cobyrinate a,c diamide + [Oxidized NADPH---hemoprotein reductase] (R12184, EC 2.5.1.17). Catalysed by cob(I)alamin adenosyltransferase: AK972_1094; cob(I)alamin adenosyltransferase: AK972_4374.
Step 2: Adenosyl cobyrinate a,c diamide <=> Adenosyl cobyrinate hexaamide. Adenosyl cobyrinate a,c diamide + 4 L-Glutamine + 4 ATP + 4 H2O <=> Adenosyl cobyrinate hexaamide + 4 L-Glutamate + 4 Orthophosphate + 4 ADP (R05225, EC 6.3.5.10). Catalysed by adenosylcobyric acid synthase: AK972_4369.
Step 3: Adenosyl cobyrinate hexaamide <=> Adenosyl cobinamide. ATP + Adenosyl cobyrinate hexaamide + (R)-1-Aminopropan-2-ol <=> ADP + Orthophosphate + Adenosyl cobinamide (R07302, EC 6.3.1.10). Catalysed by cobalamin biosynthesis protein CobC: AK972_4370; adenosylcobinamide-phosphate synthase: AK972_4371.
Step 4: Adenosyl cobinamide <=> Adenosyl cobinamide phosphate. Adenosyl cobinamide + ATP <=> Adenosyl cobinamide phosphate + ADP (R05221, EC 2.7.1.156). Catalysed by adenosylcobinamide kinase / adenosylcobinamide-phosphate guanylyltransferase: AK972_4368. Alternatively: Adenosyl cobinamide + GTP <=> Adenosyl cobinamide phosphate + GDP (R06558, EC 2.7.1.156). Catalysed by adenosylcobinamide kinase / adenosylcobinamide-phosphate guanylyltransferase: AK972_4368.
* Alternative to steps 3-4: Adenosyl cobyrinate hexaamide <=> Adenosyl cobinamide phosphate. Adenosyl cobyrinate hexaamide + D-1-Aminopropan-2-ol O-phosphate + ATP <=> Adenosyl cobinamide phosphate + ADP + Orthophosphate (R06529, EC 6.3.1.10). Catalysed by cobalamin biosynthesis protein CobC: AK972_4370; adenosylcobinamide-phosphate synthase: AK972_4371.
Step 5: Adenosyl cobinamide phosphate <=> Adenosine-GDP-cobinamide. Adenosyl cobinamide phosphate + GTP <=> Adenosine-GDP-cobinamide + Diphosphate (R05222, EC 2.7.7.62). Catalysed by adenosylcobinamide kinase / adenosylcobinamide-phosphate guanylyltransferase: AK972_4368.
Step 6: New starting compound: Dimethylbenzimidazole <=> N1-(5-Phospho-alpha-D-ribosyl)-5,6-dimethylbenzimidazole. Nicotinate D-ribonucleotide + Dimethylbenzimidazole <=> Nicotinate + N1-(5-Phospho-alpha-D-ribosyl)-5,6-dimethylbenzimidazole + H+ (R04148, EC 2.4.2.21). Catalysed by nicotinate-nucleotide--dimethylbenzimidazole phosphoribosyltransferase: AK972_4367.
Step 7: N1-(5-Phospho-alpha-D-ribosyl)-5,6-dimethylbenzimidazole <=> alpha-Ribazole. N1-(5-Phospho-alpha-D-ribosyl)-5,6-dimethylbenzimidazole + H2O <=> alpha-Ribazole + Orthophosphate (R04594, EC 3.1.3.73). Catalysed by alpha-ribazole phosphatase: AK972_4366.
Step 8: Adenosine-GDP-cobinamide + alpha-Ribazole <=> Cobamide coenzyme. Cobamide coenzyme + GMP <=> Adenosine-GDP-cobinamide + alpha-Ribazole (R05223, EC 2.7.8.26). Catalysed by adenosylcobinamide-GDP ribazoletransferase: AK972_4365.

Lysine degradation, bacteria, L-lysine => glutarate => succinate/acetyl-CoA (module M00957, complete in this genome):
Step 1: L-Lysine <=> 5-Aminopentanamide. L-Lysine + Oxygen <=> 5-Aminopentanamide + CO2 + H2O (R00449, EC 1.13.12.2). Catalysed by lysine 2-monooxygenase: AK972_0332.
Step 2: 5-Aminopentanamide <=> 5-Aminopentanoate. 5-Aminopentanamide + H2O <=> 5-Aminopentanoate + Ammonia (R02273, EC 3.5.1.30). Catalysed by 5-aminopentanamidase: AK972_0331.
Step 3: 5-Aminopentanoate <=> 5-Oxopentanoate. 5-Aminopentanoate + 2-Oxoglutarate <=> 5-Oxopentanoate + L-Glutamate (R02274, EC 2.6.1.48). Catalysed by 4-aminobutyrate aminotransferase / (S)-3-amino-2-methylpropionate transaminase / 5-aminovalerate transaminase: AK972_0932; 5-aminovalerate/4-aminobutyrate aminotransferase: AK972_5758.
Step 4: 5-Oxopentanoate <=> Glutarate. 5-Oxopentanoate + NAD+ + H2O <=> Glutarate + NADH + H+ (R02401, EC 1.2.1.20). Catalysed by succinate-semialdehyde dehydrogenase / glutarate-semialdehyde dehydrogenase: AK972_2520, AK972_5759.
Step 5: Glutarate + 2-Oxoglutarate <=> (S)-2-Hydroxyglutarate + Succinate. Reaction R12216. No gene is listed for this step.
Step 6: (S)-2-Hydroxyglutarate <=> 2-Oxoglutarate. (S)-2-Hydroxyglutarate + Quinone <=> 2-Oxoglutarate + Hydroquinone (R12217, EC 1.1.5.13). Catalysed by (S)-2-hydroxyglutarate dehydrogenase: AK972_2620.
Step 7: From the product of step 4: Glutarate <=> Glutaryl-CoA. Glutarate + Succinyl-CoA <=> Glutaryl-CoA + Succinate (R13035, EC 2.8.3.-). Catalysed by glutaryl-CoA transferase: AK972_3990, AK972_5815.
Step 8: Glutaryl-CoA <=> Crotonoyl-CoA. Glutaryl-CoA + Electron-transferring flavoprotein <=> Crotonoyl-CoA + Reduced electron-transferring flavoprotein + CO2 (R02488, EC 1.3.8.6). Catalysed by glutaryl-CoA dehydrogenase: AK972_5816.
Step 9: Crotonoyl-CoA <=> (S)-3-Hydroxybutanoyl-CoA. Reaction R03026 (AK972_2819, AK972_3992, AK972_1417, AK972_4244), as in step 26 of module M00087.
Step 10: (S)-3-Hydroxybutanoyl-CoA <=> Acetoacetyl-CoA. Reaction R01975 (AK972_1417, AK972_4244), as in step 27 of module M00087.
Step 11: Acetoacetyl-CoA <=> Acetyl-CoA. Reaction R00238 (AK972_1416, AK972_1436, AK972_2203, AK972_2356, AK972_2817, AK972_3527, AK972_5254, AK972_4006, AK972_4243), as in step 28 of module M00087.

Riboflavin biosynthesis, plants and bacteria, GTP => riboflavin/FMN/FAD (module M00125, complete in this genome):
Step 1: GTP <=> 2,5-Diamino-6-(5-phospho-D-ribosylamino)pyrimidin-4(3H)-one. GTP + 4 H2O <=> Formate + 2,5-Diamino-6-(5-phospho-D-ribosylamino)pyrimidin-4(3H)-one + 2 Orthophosphate (R00425, EC 3.5.4.25). Catalysed by GTP cyclohydrolase II: AK972_0465, AK972_5315; 3,4-dihydroxy 2-butanone 4-phosphate synthase / GTP cyclohydrolase II: AK972_0461.
Step 2: 2,5-Diamino-6-(5-phospho-D-ribosylamino)pyrimidin-4(3H)-one <=> 5-Amino-6-(5'-phosphoribosylamino)uracil. 2,5-Diamino-6-(5-phospho-D-ribosylamino)pyrimidin-4(3H)-one + H2O <=> 5-Amino-6-(5'-phosphoribosylamino)uracil + Ammonia (R03459, EC 3.5.4.26). Catalysed by diaminohydroxyphosphoribosylaminopyrimidine deaminase / 5-amino-6-(5-phosphoribosylamino)uracil reductase: AK972_0459, AK972_5313.
Step 3: 5-Amino-6-(5'-phosphoribosylamino)uracil <=> 5-Amino-6-(5'-phospho-D-ribitylamino)uracil. 5-Amino-6-(5'-phospho-D-ribitylamino)uracil + NADP+ <=> 5-Amino-6-(5'-phosphoribosylamino)uracil + NADPH + H+ (R03458, EC 1.1.1.193). Catalysed by diaminohydroxyphosphoribosylaminopyrimidine deaminase / 5-amino-6-(5-phosphoribosylamino)uracil reductase: AK972_0459, AK972_5313.
Step 4: 5-Amino-6-(5'-phospho-D-ribitylamino)uracil <=> 5-Amino-6-(1-D-ribitylamino)uracil. 5-Amino-6-(5'-phospho-D-ribitylamino)uracil + H2O <=> 5-Amino-6-(1-D-ribitylamino)uracil + Orthophosphate (R07280, EC 3.1.3.104). Catalysed by FMN hydrolase / 5-amino-6-(5-phospho-D-ribitylamino)uracil phosphatase: AK972_6128.
Step 5: New starting compound: D-Ribulose 5-phosphate <=> L-3,4-Dihydroxybutan-2-one 4-phosphate. D-Ribulose 5-phosphate <=> L-3,4-Dihydroxybutan-2-one 4-phosphate + Formate (R07281, EC 4.1.99.12). Catalysed by 3,4-dihydroxy 2-butanone 4-phosphate synthase / GTP cyclohydrolase II: AK972_0461.
Step 6: 5-Amino-6-(1-D-ribitylamino)uracil + L-3,4-Dihydroxybutan-2-one 4-phosphate <=> 6,7-Dimethyl-8-(D-ribityl)lumazine. 5-Amino-6-(1-D-ribitylamino)uracil + L-3,4-Dihydroxybutan-2-one 4-phosphate <=> 6,7-Dimethyl-8-(D-ribityl)lumazine + 2 H2O + Orthophosphate (R04457, EC 2.5.1.78). Catalysed by 6,7-dimethyl-8-ribityllumazine synthase: AK972_0462, AK972_1301.
Step 7: 6,7-Dimethyl-8-(D-ribityl)lumazine <=> Riboflavin. 2 6,7-Dimethyl-8-(D-ribityl)lumazine <=> Riboflavin + 5-Amino-6-(1-D-ribitylamino)uracil (R00066, EC 2.5.1.9). Catalysed by riboflavin synthase: AK972_0460.
Step 8: Riboflavin <=> FMN. ATP + Riboflavin <=> ADP + FMN (R00549, EC 2.7.1.26). Catalysed by riboflavin kinase / FMN adenylyltransferase: AK972_0617.
Step 9: FMN <=> FAD. ATP + FMN <=> Diphosphate + FAD (R00161, EC 2.7.7.2). Catalysed by riboflavin kinase / FMN adenylyltransferase: AK972_0617.

Leucine degradation, leucine => acetoacetate + acetyl-CoA (module M00036, complete in this genome):
Step 1: L-Leucine <=> 4-Methyl-2-oxopentanoate. L-Leucine + 2-Oxoglutarate <=> 4-Methyl-2-oxopentanoate + L-Glutamate (R01090, EC 2.6.1.42). Catalysed by branched-chain amino acid aminotransferase: AK972_1818.
Step 2: 4-Methyl-2-oxopentanoate + Enzyme N6-(lipoyl)lysine => [Dihydrolipoyllysine-residue (2-methylpropanoyl)transferase] S-(3-methylbutanoyl)dihydrolipoyllysine. 4-Methyl-2-oxopentanoate + Thiamin diphosphate <=> 3-Methyl-1-hydroxybutyl-ThPP + CO2 (R07601, EC 1.2.4.4). Catalysed by 2-oxoisovalerate dehydrogenase E1 component subunit alpha: AK972_1822; 2-oxoisovalerate dehydrogenase E1 component subunit beta: AK972_1821. Then: 3-Methyl-1-hydroxybutyl-ThPP + Enzyme N6-(lipoyl)lysine <=> [Dihydrolipoyllysine-residue (2-methylpropanoyl)transferase] S-(3-methylbutanoyl)dihydrolipoyllysine + Thiamin diphosphate (R07602, EC 1.2.4.4). Catalysed by 2-oxoisovalerate dehydrogenase E1 component subunit alpha: AK972_1822; 2-oxoisovalerate dehydrogenase E1 component subunit beta: AK972_1821.
Step 3: [Dihydrolipoyllysine-residue (2-methylpropanoyl)transferase] S-(3-methylbutanoyl)dihydrolipoyllysine <=> 3-Methylbutanoyl-CoA + Enzyme N6-(dihydrolipoyl)lysine. 3-Methylbutanoyl-CoA + Enzyme N6-(dihydrolipoyl)lysine <=> CoA + [Dihydrolipoyllysine-residue (2-methylpropanoyl)transferase] S-(3-methylbutanoyl)dihydrolipoyllysine (R04097, EC 2.3.1.168). Catalysed by 2-oxoisovalerate dehydrogenase E2 component (dihydrolipoyl transacylase): AK972_1820.
Step 4: Enzyme N6-(dihydrolipoyl)lysine <=> Enzyme N6-(lipoyl)lysine. Reaction R07618 (AK972_1581, AK972_1819), as in step 6 of module M00009.
Step 5: From the product of step 3: 3-Methylbutanoyl-CoA <=> 3-Methylcrotonyl-CoA. 3-Methylbutanoyl-CoA + FAD <=> 3-Methylcrotonyl-CoA + FADH2 (R04095, EC 1.3.8.4, 1.3.8.7). Catalysed by acyl-CoA dehydrogenase: AK972_1907, AK972_2093, AK972_2537, AK972_4276; isovaleryl-CoA dehydrogenase: AK972_1902.
Step 6: 3-Methylcrotonyl-CoA <=> 3-Methylglutaconyl-CoA. ATP + 3-Methylcrotonyl-CoA + HCO3- <=> ADP + Orthophosphate + 3-Methylglutaconyl-CoA (R04138, EC 6.4.1.4). Catalysed by 3-methylcrotonyl-CoA carboxylase alpha subunit: AK972_1899; 3-methylcrotonyl-CoA carboxylase beta subunit: AK972_1901.
Step 7: 3-Methylglutaconyl-CoA <=> (S)-3-Hydroxy-3-methylglutaryl-CoA. (S)-3-Hydroxy-3-methylglutaryl-CoA <=> 3-Methylglutaconyl-CoA + H2O (R02085, EC 4.2.1.18). Catalysed by methylglutaconyl-CoA hydratase: AK972_1900.
Step 8: (S)-3-Hydroxy-3-methylglutaryl-CoA <=> Acetoacetate. (S)-3-Hydroxy-3-methylglutaryl-CoA <=> Acetyl-CoA + Acetoacetate (R01360, EC 4.1.3.4). Catalysed by hydroxymethylglutaryl-CoA lyase: AK972_1904, AK972_4559.

Ubiquinone biosynthesis, prokaryotes, chorismate (+ polyprenyl-PP) => ubiquinol (module M00117, complete in this genome):
Step 1: Chorismate <=> 4-Hydroxybenzoate. 4-Hydroxybenzoate + Pyruvate <=> Chorismate (R01302, EC 4.1.3.40). Catalysed by chorismate lyase: AK972_6042.
Step 2: 4-Hydroxybenzoate + all-trans-Polyprenyl diphosphate <=> 4-Hydroxy-3-polyprenylbenzoate. all-trans-Polyprenyl diphosphate + 4-Hydroxybenzoate <=> 4-Hydroxy-3-polyprenylbenzoate + Diphosphate (R05000, EC 2.5.1.39). Catalysed by 4-hydroxybenzoate polyprenyltransferase: AK972_6041.
Step 3: 4-Hydroxy-3-polyprenylbenzoate <=> 2-Polyprenylphenol. 2-Polyprenylphenol + CO2 <=> 4-Hydroxy-3-polyprenylbenzoate (R04985, EC 4.1.1.98). Catalysed by 4-hydroxy-3-polyprenylbenzoate decarboxylase: AK972_0030; flavin prenyltransferase: AK972_0489.
Step 4: 2-Polyprenylphenol <=> 2-Polyprenyl-6-hydroxyphenol. 2-Polyprenylphenol + NADPH + H+ + Oxygen <=> 2-Polyprenyl-6-hydroxyphenol + NADP+ + H2O (R08768, EC 1.14.13.240). Catalysed by 2-polyprenylphenol 6-hydroxylase: AK972_0051.
